A KEGG organism pathway
Organism: Cyanobacterium endosymbiont of Epithemia turgida (Prokaryotes > Bacteria > Cyanobacteriota > unclassified Cyanobacteria)
Projected from a reference pathway through KEGG orthologs, so not all of it need apply to this organism.

[Reaction sequence 1]
1) beta-D-Glucose 6-phosphate => D-Glucono-1,5-lactone 6-phosphate. beta-D-Glucose 6-phosphate + NADP+ <=> D-Glucono-1,5-lactone 6-phosphate + NADPH + H+ (R02736, EC 1.1.1.363, 1.1.1.49). Catalysed by glucose-6-phosphate 1-dehydrogenase: zwf (ETSB_1782). Alternatively: beta-D-Glucose 6-phosphate + NAD+ <=> D-Glucono-1,5-lactone 6-phosphate + NADH + H+ (R10907, EC 1.1.1.363). Catalysed by glucose-6-phosphate 1-dehydrogenase: zwf.
2) D-Glucono-1,5-lactone 6-phosphate => 6-Phospho-D-gluconate. D-Glucono-1,5-lactone 6-phosphate + H2O <=> 6-Phospho-D-gluconate (R02035, EC 3.1.1.31). Catalysed by 6-phosphogluconolactonase: pgl (ETSB_1792).
3) 6-Phospho-D-gluconate => D-Ribulose 5-phosphate. 6-Phospho-D-gluconate + NADP+ <=> D-Ribulose 5-phosphate + CO2 + NADPH + H+ (R01528, EC 1.1.1.44). Catalysed by 6-phosphogluconate dehydrogenase: gnd (ETSB_0060). Alternatively: 6-Phospho-D-gluconate + NAD+ <=> D-Ribulose 5-phosphate + CO2 + NADH + H+ (R10221, EC 1.1.1.343). Catalysed by 6-phosphogluconate dehydrogenase: gnd.
4) D-Ribulose 5-phosphate <=> D-Xylulose 5-phosphate (R01529, EC 5.1.3.1). Catalysed by ribulose-phosphate 3-epimerase: rpe (ETSB_1009).
5) From the product of step 3: D-Ribulose 5-phosphate <=> D-Ribose 5-phosphate. D-Ribose 5-phosphate <=> D-Ribulose 5-phosphate (R01056, EC 5.3.1.6). Catalysed by ribose 5-phosphate isomerase A: rpiA (ETSB_0448).
6) D-Ribose 5-phosphate + D-Xylulose 5-phosphate <=> Sedoheptulose 7-phosphate + D-Glyceraldehyde 3-phosphate. Sedoheptulose 7-phosphate + D-Glyceraldehyde 3-phosphate <=> D-Ribose 5-phosphate + D-Xylulose 5-phosphate (R01641, EC 2.2.1.1). Catalysed by transketolase: tktA (ETSB_0182).
7) Sedoheptulose 7-phosphate + D-Glyceraldehyde 3-phosphate <=> D-Erythrose 4-phosphate + D-Fructose 6-phosphate (R08575, EC 2.2.1.2). Catalysed by transaldolase: talA (ETSB_1132).
8) D-Erythrose 4-phosphate + D-Xylulose 5-phosphate <=> D-Fructose 6-phosphate + D-Glyceraldehyde 3-phosphate. D-Fructose 6-phosphate + D-Glyceraldehyde 3-phosphate <=> D-Erythrose 4-phosphate + D-Xylulose 5-phosphate (R01067, EC 2.2.1.1). Catalysed by transketolase: tktA.
9) D-Fructose 6-phosphate <=> alpha-D-Glucose 6-phosphate. alpha-D-Glucose 6-phosphate <=> D-Fructose 6-phosphate (R13199, EC 5.3.1.9). Catalysed by glucose-6-phosphate isomerase: pgi (ETSB_0989).
10) alpha-D-Glucose 6-phosphate <=> beta-D-Glucose 6-phosphate (R02739, EC 5.3.1.9). Catalysed by glucose-6-phosphate isomerase: pgi.

[Further reactions]
  D-Fructose 1,6-bisphosphate <=> D-Glyceraldehyde 3-phosphate. D-Fructose 1,6-bisphosphate <=> Glycerone phosphate + D-Glyceraldehyde 3-phosphate (R01068, EC 4.1.2.13). Catalysed by fructose-bisphosphate aldolase, class II: ETSB_1812.
  2-Dehydro-3-deoxy-6-phospho-D-gluconate <=> D-Glyceraldehyde 3-phosphate + Pyruvate (R05605, EC 4.1.2.14). Catalysed by 2-dehydro-3-deoxyphosphogluconate aldolase / (4S)-4-hydroxy-2-oxoglutarate aldolase: ETSB_1284.
  D-Ribose 5-phosphate <=> 5-Phospho-alpha-D-ribose 1-diphosphate. ATP + D-Ribose 5-phosphate <=> AMP + 5-Phospho-alpha-D-ribose 1-diphosphate (R01049, EC 2.7.6.1). Catalysed by ribose-phosphate pyrophosphokinase: prsA (ETSB_1779).
  D-Xylulose 5-phosphate => D-Glyceraldehyde 3-phosphate. D-Xylulose 5-phosphate + Orthophosphate <=> Acetyl phosphate + D-Glyceraldehyde 3-phosphate + H2O (R01621, EC 4.1.2.9). Catalysed by xylulose-5-phosphate/fructose-6-phosphate phosphoketolase: ETSB_0044.
  D-Glyceraldehyde 3-phosphate => 3-Phospho-D-glycerate. D-Glyceraldehyde 3-phosphate + NADP+ + H2O <=> 3-Phospho-D-glycerate + NADPH + H+ (R01058, EC 1.2.1.9). Catalysed by glyceraldehyde-3-phosphate dehydrogenase (NADP+): ETSB_0167.
  D-Fructose 1,6-bisphosphate => D-Fructose 6-phosphate. D-Fructose 1,6-bisphosphate + H2O <=> D-Fructose 6-phosphate + Orthophosphate (R00762, EC 3.1.3.11). Catalysed by fructose-1,6-bisphosphatase I: ETSB_1781.
  alpha-D-Glucose 6-phosphate <=> beta-D-Fructose 6-phosphate (R02740, EC 5.3.1.9). Catalysed by glucose-6-phosphate isomerase: pgi.
  D-Gluconic acid => 6-Phospho-D-gluconate. ATP + D-Gluconic acid <=> ADP + 6-Phospho-D-gluconate (R01737, EC 2.7.1.12). Catalysed by gluconokinase: ETSB_1786.
  alpha-D-Ribose 1-phosphate <=> D-Ribose 5-phosphate (R01057, EC 5.4.2.2). Catalysed by phosphoglucomutase: pgm (ETSB_0064).
  2-Deoxy-D-ribose 5-phosphate <=> D-Glyceraldehyde 3-phosphate. 2-Deoxy-D-ribose 5-phosphate <=> D-Glyceraldehyde 3-phosphate + Acetaldehyde (R01066, EC 4.1.2.4). Catalysed by deoxyribose-phosphate aldolase: deoC (ETSB_0462).

The pathway described above: Pentose phosphate pathway - Cyanobacterium endosymbiont of Epithemia turgida
KEGG pathway ceo00030
Class: Metabolism > Carbohydrate metabolism

[Modules complete in this genome]
  Pentose phosphate pathway (Pentose phosphate cycle) (M00004)
  PRPP biosynthesis, ribose-5P => PRPP (M00005)
  Pentose phosphate pathway, oxidative phase, glucose-6P => ribulose-5P (M00006)
  Pentose phosphate pathway, non-oxidative phase, fructose-6P => ribose-5P (M00007)
